Methane metabolism in an organism or community that the file does not name
Subsystem of bin15_SPAdes_re-assembly_contigs.fa_assembly.RAST.mdl (vicru93/Community-scale-metabolic-modelling-in-AD), a genome-scale metabolic model of an organism or community that the file does not name. It holds 3 reactions and 6 genes.
The model file names no subsystems; reactions are grouped by the subsystem or pathway that their identifiers have in BiGG, VMH, KEGG or MetaCyc, so a group may be only a fragment of its pathway.

1. ATP:D-fructose-6-phosphate 1-phosphotransferase (rxn00545_c0), EC 2.7.1.11
   ATP + D-fructose-6-phosphate → ADP + H+ + D-fructose-1,6-bisphosphate  (cytosol)
   Genes: bin15_SPAdes_re-assembly_contigs.fa_assembly.RAST.CDS.2651 and bin15_SPAdes_re-assembly_contigs.fa_assembly.RAST.CDS.2651_mRNA and bin15_SPAdes_re-assembly_contigs.fa_assembly.RAST.CDS.185_mRNA and bin15_SPAdes_re-assembly_contigs.fa_assembly.RAST.CDS.185
   Rhea 16112; KEGG R00756; MetaNetX MNXR138694

2. D-fructose-1,6-bisphosphate D-glyceraldehyde-3-phosphate-lyase (glycerone-phosphate-forming) (rxn00786_c0), EC 4.1.2.13
   D-fructose-1,6-bisphosphate ⇌ Glycerone-phosphate + Glyceraldehyde3-phosphate  (cytosol)
   Genes: bin15_SPAdes_re-assembly_contigs.fa_assembly.RAST.CDS.807 and bin15_SPAdes_re-assembly_contigs.fa_assembly.RAST.CDS.807_mRNA
   Rhea 14732; KEGG R01068; MetaNetX MNXR99459

3. S-(hydroxymethyl)glutathione synthase (rxn04791_c0), EC 4.4.1.22
   GSH + Formaldehyde ⇌ S-(Hydroxymethyl)glutathione  (cytosol)
   Rhea 22491, 22489; KEGG R06982; MetaNetX MNXR99239